A KEGG organism pathway
Organism: Mycobacterium xenopi (Prokaryotes > Bacteria > Actinomycetota > Mycobacterium) (part 6 of 9)
The steps and any description are KEGG's general ones. This genome's genes are matched to them by orthology.

Further reactions
- S-Methyl-5-thio-D-ribose 1-phosphate <=> S-Methyl-5-thio-D-ribulose 1-phosphate (R04420, EC 5.3.1.23). Catalysed by methylthioribose-1-phosphate isomerase: MYXE_23520.
- 2,3-Diketo-5-methylthiopentyl-1-phosphate <=> 1,2-Dihydroxy-5-(methylthio)pent-1-en-3-one. 2,3-Diketo-5-methylthiopentyl-1-phosphate + H2O <=> 1,2-Dihydroxy-5-(methylthio)pent-1-en-3-one + Orthophosphate (R07395, EC 3.1.3.77). Catalysed by enolase-phosphatase E1: mtnC (MYXE_23540).
- 1,2-Dihydroxy-5-(methylthio)pent-1-en-3-one <=> 4-Methylthio-2-oxobutanoic acid. 1,2-Dihydroxy-5-(methylthio)pent-1-en-3-one + Oxygen <=> 4-Methylthio-2-oxobutanoic acid + Formate (R07364, EC 1.13.11.54). Catalysed by 1,2-dihydroxy-3-keto-5-methylthiopentene dioxygenase: mtnD (MYXE_23530).
- Precorrin 2 <=> Sirohydrochlorin. Precorrin 2 + NAD+ <=> Sirohydrochlorin + NADH + H+ (R03947, EC 1.3.1.76). Catalysed by precorrin-2 dehydrogenase: MYXE_32370.
- Cobalt-sirohydrochlorin <=> Cobalt-factor III. Cobalt-sirohydrochlorin + S-Adenosyl-L-methionine <=> Cobalt-factor III + S-Adenosyl-L-homocysteine (R05808, EC 2.1.1.151). Catalysed by precorrin-2 C20-methyltransferase / precorrin-3B C17-methyltransferase: cobIJ.
- Cobalt-precorrin 4 <=> Cobalt-precorrin 5A. Cobalt-precorrin 4 + S-Adenosyl-L-methionine <=> Cobalt-precorrin 5A + S-Adenosyl-L-homocysteine (R05810, EC 2.1.1.271). Catalysed by precorrin-4/cobalt-precorrin-4 C11-methyltransferase: cobM.
- Cobalt-precorrin 6 <=> Cobalt-dihydro-precorrin 6. Cobalt-precorrin 6 + NADH + H+ <=> Cobalt-dihydro-precorrin 6 + NAD+ (R05812, EC 1.3.1.106). Catalysed by precorrin-6A/cobalt-precorrin-6A reductase: cobK.
- Cobalt-dihydro-precorrin 6 <=> Cobalt-precorrin 7. Cobalt-dihydro-precorrin 6 + S-Adenosyl-L-methionine <=> Cobalt-precorrin 7 + S-Adenosyl-L-homocysteine + CO2 (R07774, EC 2.1.1.196). Catalysed by precorrin-6B C5,15-methyltransferase / cobalt-precorrin-6B C5,C15-methyltransferase: cobL.
- Cobalt-precorrin 7 <=> Cobalt-precorrin 8. Cobalt-precorrin 7 + S-Adenosyl-L-methionine <=> Cobalt-precorrin 8 + S-Adenosyl-L-homocysteine (R07775, EC 2.1.1.289). Catalysed by precorrin-6B C5,15-methyltransferase / cobalt-precorrin-6B C5,C15-methyltransferase: cobL.
- Cobalt-precorrin 8 <=> Cobyrinate (R05814, EC 5.4.99.60). Catalysed by precorrin-8X/cobalt-precorrin-8 methylmutase: cobH.
- Cobyrinate <=> Cob(II)yrinate a,c diamide. Cobyrinate + 2 L-Glutamine + 2 ATP + 2 H2O <=> Cob(II)yrinate a,c diamide + 2 L-Glutamate + 2 ADP + 2 Orthophosphate (R05815, EC 6.3.5.11). Catalysed by cobyrinic acid a,c-diamide synthase: cobB_3.
- Dolichyl phosphate D-mannose + [Protein]-L-serine <=> (Man)1 (Ser/Thr)1. Dolichyl phosphate D-mannose + [Protein]-L-serine <=> Dolichyl phosphate + G13027 (R07620, EC 2.4.1.109). Catalysed by dolichyl-phosphate-mannose-protein mannosyltransferase: pmt (MYXE_12930).
- 5-Aminopentanoate <=> 5-Oxopentanoate. 5-Aminopentanoate + 2-Oxoglutarate <=> 5-Oxopentanoate + L-Glutamate (R02274, EC 2.6.1.48). Catalysed by 4-aminobutyrate aminotransferase / (S)-3-amino-2-methylpropionate transaminase / 5-aminovalerate transaminase: gabT.
- 5-Oxopentanoate <=> Glutarate. 5-Oxopentanoate + NAD+ + H2O <=> Glutarate + NADH + H+ (R02401, EC 1.2.1.20). Catalysed by succinate-semialdehyde dehydrogenase / glutarate-semialdehyde dehydrogenase: gabD1.
- Glutaryl-CoA <=> Crotonoyl-CoA. Glutaryl-CoA + Electron-transferring flavoprotein <=> Crotonoyl-CoA + Reduced electron-transferring flavoprotein + CO2 (R02488, EC 1.3.8.6). Catalysed by glutaryl-CoA dehydrogenase: fadE7 (MYXE_44170).
- L-2-Aminoadipate 6-semialdehyde <=> L-2-Aminoadipate (R13037). Catalysed by L-aminoadipate-semialdehyde dehydrogenase: MYXE_37550.
- D-Glycerate <=> 2-Phospho-D-glycerate. D-Glycerate + ATP <=> 2-Phospho-D-glycerate + ADP (R08572, EC 2.7.1.165). Catalysed by glycerate 2-kinase: MYXE_21430.
- D-Ribulose 1,5-bisphosphate <=> 2-Phosphoglycolate + 3-Phospho-D-glycerate. D-Ribulose 1,5-bisphosphate + Oxygen <=> 3-Phospho-D-glycerate + 2-Phosphoglycolate (R03140, EC 4.1.1.39). Catalysed by ribulose-bisphosphate carboxylase large chain: cbbL; ribulose-bisphosphate carboxylase small chain: MYXE_05540.
- 2-Phosphoglycolate <=> Glycolate. 2-Phosphoglycolate + H2O <=> Glycolate + Orthophosphate (R01334, EC 3.1.3.18). Catalysed by phosphoglycolate phosphatase: MYXE_20870.
- Glycolate + Oxygen <=> Glyoxylate + Hydrogen peroxide (R00475, EC 1.1.3.15). Catalysed by glycolate dehydrogenase FAD-linked subunit: MYXE_05840, MYXE_15740.
- 3-Ketoglutaryl-[acp] methyl ester <=> 3-Hydroxyglutaryl-[acp] methyl ester. 3-Ketoglutaryl-[acp] methyl ester + NADPH + H+ <=> 3-Hydroxyglutaryl-[acp] methyl ester + NADP+ (R10116, EC 1.1.1.100). Catalysed by 3-oxoacyl-[acyl-carrier protein] reductase: MYXE_05170, MYXE_08410, MYXE_08420, MYXE_10290, MYXE_10780, fabG2, MYXE_16950, fabG4.
- 3-Ketopimeloyl-[acp] methyl ester <=> 3-Hydroxypimeloyl-[acp] methyl ester. 3-Ketopimeloyl-[acp] methyl ester + NADPH + H+ <=> 3-Hydroxypimeloyl-[acp] methyl ester + NADP+ (R10120, EC 1.1.1.100). Catalysed by 3-oxoacyl-[acyl-carrier protein] reductase: MYXE_05170, MYXE_08410, MYXE_08420, MYXE_10290, MYXE_10780, fabG2, MYXE_16950, fabG4.
- Guanosine <=> alpha-D-Ribose 1-phosphate. Guanosine + Orthophosphate <=> Guanine + alpha-D-Ribose 1-phosphate (R02147, EC 2.4.2.1). Catalysed by purine-nucleoside phosphorylase: punA (MYXE_37780); purine-nucleoside/S-methyl-5'-thioadenosine phosphorylase / adenosine deaminase: MYXE_22050.
- D-Ribulose 1-phosphate <=> Glycerone phosphate. D-Ribulose 1-phosphate <=> Glycerone phosphate + Glycolaldehyde (R12696, EC 4.1.2.17). Catalysed by L-fuculose-phosphate aldolase: MYXE_29730, fucA (MYXE_39480).
- 2-Methoxy-6-all-trans-polyprenyl-1,4-benzoquinol <=> 5-Methoxy-2-methyl-3-(all-trans-polyprenyl)benzene-1,4-diol. S-Adenosyl-L-methionine + 2-Methoxy-6-all-trans-polyprenyl-1,4-benzoquinol <=> S-Adenosyl-L-homocysteine + 5-Methoxy-2-methyl-3-(all-trans-polyprenyl)benzene-1,4-diol (R09737, EC 2.1.1.201). Catalysed by demethylmenaquinone methyltransferase / 2-methoxy-6-polyprenyl-1,4-benzoquinol methylase: menG.
- D-Xylulose <=> D-Xylulose 5-phosphate. ATP + D-Xylulose <=> ADP + D-Xylulose 5-phosphate (R01639, EC 2.7.1.17). Catalysed by xylulokinase: xylB (MYXE_39460).
- 2-(1,2-Epoxy-1,2-dihydrophenyl)acetyl-CoA <=> 2-Oxepin-2(3H)-ylideneacetyl-CoA (R09837, EC 5.3.3.18). Catalysed by 2-(1,2-epoxy-1,2-dihydrophenyl)acetyl-CoA isomerase: MYXE_08950, MYXE_16900.
- 3-Oxo-5,6-dehydrosuberyl-CoA <=> 5-Carboxy-2-pentenoyl-CoA. 3-Oxo-5,6-dehydrosuberyl-CoA + CoA <=> 5-Carboxy-2-pentenoyl-CoA + Acetyl-CoA (R09839, EC 2.3.1.223). Catalysed by 2-(1,2-epoxy-1,2-dihydrophenyl)acetyl-CoA isomerase: MYXE_08950, MYXE_16900.
- 5-Carboxy-2-pentenoyl-CoA <=> (3S)-3-Hydroxyadipyl-CoA. 5-Carboxy-2-pentenoyl-CoA + H2O <=> (3S)-3-Hydroxyadipyl-CoA (R06942, EC 4.2.1.17). Catalysed by enoyl-CoA hydratase: echA8, echA14, echA12, echA17; 3-hydroxyacyl-CoA dehydrogenase / enoyl-CoA hydratase / 3-hydroxybutyryl-CoA epimerase: MYXE_11550.
- (3S)-3-Hydroxyadipyl-CoA <=> 3-Oxoadipyl-CoA. (3S)-3-Hydroxyadipyl-CoA + NAD+ <=> 3-Oxoadipyl-CoA + NADH + H+ (R06941, EC 1.1.1.157, 1.1.1.35). Catalysed by 3-hydroxybutyryl-CoA dehydrogenase: fadB2 (MYXE_43090); 3-hydroxyacyl-CoA dehydrogenase / enoyl-CoA hydratase / 3-hydroxybutyryl-CoA epimerase: MYXE_11550.
- 3-Oxoadipyl-CoA <=> Succinyl-CoA. Succinyl-CoA + Acetyl-CoA <=> CoA + 3-Oxoadipyl-CoA (R00829, EC 2.3.1.16). Catalysed by acetyl-CoA acyltransferase: MYXE_07010, atoB_1, MYXE_09240, atoB_2, MYXE_10810, MYXE_14500, ltp1, MYXE_42350.
- Pyruvate <=> L-Alanine. L-Alanine + 2-Oxoglutarate <=> Pyruvate + L-Glutamate (R00258, EC 2.6.1.2). Catalysed by alanine-synthesizing transaminase: aspC (MYXE_44900).
- 5,10-Methylenetetrahydromethanopterin <=> 5-Methyl-5,6,7,8-tetrahydromethanopterin. 5,10-Methylenetetrahydromethanopterin + Reduced coenzyme F420 <=> 5-Methyl-5,6,7,8-tetrahydromethanopterin + Coenzyme F420 (R04464, EC 1.5.98.2). Catalysed by 5,10-methylenetetrahydromethanopterin reductase: hmd (MYXE_08020).
- (6Z,9Z,12Z,15Z,18Z,21Z)-Tetracosahexaenoyl-CoA => (2E,6Z,9Z,12Z,15Z,18Z,21Z)-Tetracosaheptaenoyl-CoA. (6Z,9Z,12Z,15Z,18Z,21Z)-Tetracosahexaenoyl-CoA + Oxygen <=> (2E,6Z,9Z,12Z,15Z,18Z,21Z)-Tetracosaheptaenoyl-CoA + Hydrogen peroxide (R07934, EC 1.3.3.6). Catalysed by acyl-CoA oxidase: MYXE_19820.
- (6Z,9Z,12Z,15Z,18Z)-Tetracosapentaenoyl-CoA => (2E,6Z,9Z,12Z,15Z,18Z)-Tetracosahexaenoyl-CoA. (6Z,9Z,12Z,15Z,18Z)-Tetracosapentaenoyl-CoA + Oxygen <=> (2E,6Z,9Z,12Z,15Z,18Z)-Tetracosahexaenoyl-CoA + Hydrogen peroxide (R07950, EC 1.3.3.6). Catalysed by acyl-CoA oxidase: MYXE_19820.
- Anthraniloyl-CoA <=> 2-Methylquinolin-4-ol. Anthraniloyl-CoA + 2 Malonyl-CoA <=> 2-Methylquinolin-4-ol + 3 CO2 + 3 CoA (R12049, EC 2.3.1.-). Catalysed by acyl carrier protein: acpM (MYXE_20740).
- Indoleglycerol phosphate <=> Indole. Indoleglycerol phosphate <=> Indole + D-Glyceraldehyde 3-phosphate (R02340, EC 4.2.1.20). Catalysed by tryptophan synthase alpha chain: trpA; tryptophan synthase beta chain: trpB.
- Nitric oxide <=> Nitrous oxide. 2 Nitric oxide + 2 Ferrocytochrome c + 2 H+ <=> Nitrous oxide + 2 Ferricytochrome c + H2O (R00294, EC 1.7.2.5). Catalysed by nitric oxide reductase subunit B: MYXE_15200, MYXE_15210.
- Acetate <=> Acetyl-CoA. ATP + Acetate + CoA <=> AMP + Diphosphate + Acetyl-CoA (R00235, EC 6.2.1.1). Catalysed by acetyl-CoA synthetase: MYXE_04120, MYXE_48250.
- 2-Oxo-3-hydroxy-4-phosphobutanoate <=> O-Phospho-4-hydroxy-L-threonine. O-Phospho-4-hydroxy-L-threonine + 2-Oxoglutarate <=> 2-Oxo-3-hydroxy-4-phosphobutanoate + L-Glutamate (R05085, EC 2.6.1.52). Catalysed by phosphoserine aminotransferase: serC.
- Pyridoxine phosphate <=> Pyridoxal phosphate. Pyridoxine phosphate + Oxygen <=> Hydrogen peroxide + Pyridoxal phosphate (R00278, EC 1.4.3.5). Catalysed by pyridoxamine 5'-phosphate oxidase: pdxH (MYXE_11910).
- Adenosine <=> Inosine. Adenosine + H2O <=> Inosine + Ammonia (R01560, EC 3.5.4.4). Catalysed by adenosine deaminase: add (MYXE_37850); purine-nucleoside/S-methyl-5'-thioadenosine phosphorylase / adenosine deaminase: MYXE_22050.
- Inosine <=> Hypoxanthine. Inosine + Orthophosphate <=> Hypoxanthine + alpha-D-Ribose 1-phosphate (R01863, EC 2.4.2.1). Catalysed by purine-nucleoside phosphorylase: punA; purine-nucleoside/S-methyl-5'-thioadenosine phosphorylase / adenosine deaminase: MYXE_22050.
- Thiamin monophosphate <=> Thiamine. Thiamin monophosphate + H2O <=> Thiamine + Orthophosphate (R02135, EC 3.1.3.100). Catalysed by ribosome biogenesis GTPase / thiamine phosphate phosphatase: MYXE_36710.
- 2-trans,6-trans-Farnesal <=> Farnesoic acid. 2-trans,6-trans-Farnesal + NAD+ + H2O <=> Farnesoic acid + NADH + H+ (R08146, EC 1.2.1.3). Catalysed by aldehyde dehydrogenase (NAD+): MYXE_01740, aldA, MYXE_08380, MYXE_09000, MYXE_11100, MYXE_17470, MYXE_35880, MYXE_42410, MYXE_46410, MYXE_47590, MYXE_48100.
- Carbamoyl phosphate <=> N-Carbamoyl-L-aspartate. Carbamoyl phosphate + L-Aspartate <=> Orthophosphate + N-Carbamoyl-L-aspartate (R01397, EC 2.1.3.2). Catalysed by aspartate carbamoyltransferase catalytic subunit: pyrB (MYXE_29310).
- N-Carbamoyl-L-aspartate <=> (S)-Dihydroorotate. (S)-Dihydroorotate + H2O <=> N-Carbamoyl-L-aspartate (R01993, EC 3.5.2.3). Catalysed by dihydroorotase: pyrC (MYXE_29300).
- (S)-Dihydroorotate <=> Orotate. (S)-Dihydroorotate + Quinone <=> Orotate + Hydroquinone (R01868, EC 1.3.5.2). Catalysed by dihydroorotate dehydrogenase: pyrD (MYXE_22870).
- Orotate + 5-Phospho-alpha-D-ribose 1-diphosphate <=> Orotidine 5'-phosphate. Orotidine 5'-phosphate + Diphosphate <=> Orotate + 5-Phospho-alpha-D-ribose 1-diphosphate (R01870, EC 2.4.2.10). Catalysed by orotate phosphoribosyltransferase: pyrE (MYXE_44530).
- E-Phenylitaconyl-CoA <=> (2S)-[(R)-Hydroxy(phenyl)methyl]succinyl-CoA. E-Phenylitaconyl-CoA + H2O <=> (2S)-[(R)-Hydroxy(phenyl)methyl]succinyl-CoA (R05599, EC 4.2.1.180). Catalysed by (E)-benzylidenesuccinyl-CoA hydratase: paaG_1 (MYXE_08760).
- L-Threonine <=> 2-Oxobutanoate. L-Threonine <=> 2-Oxobutanoate + Ammonia (R00996, EC 4.3.1.19). Catalysed by threonine dehydratase: MYXE_27990, MYXE_28000.
- S-Adenosyl-L-homocysteine <=> S-Ribosyl-L-homocysteine. S-Adenosyl-L-homocysteine + H2O <=> S-Ribosyl-L-homocysteine + Adenine (R00194, EC 3.2.2.9). Catalysed by adenosylhomocysteine nucleosidase: MYXE_24300.
- (2R)-3-Sulfolactate <=> 3-Sulfopyruvate. (2R)-3-Sulfolactate + NAD+ <=> 3-Sulfopyruvate + NADH + H+ (R07136, EC 1.1.1.37). Catalysed by malate dehydrogenase: mdh.
- Sedoheptulose 7-phosphate <=> D-glycero-beta-D-manno-Heptose 7-phosphate (R05645, EC 5.3.1.28). Catalysed by D-sedoheptulose 7-phosphate isomerase: gmhA_1 (MYXE_05350), gmhA_2 (MYXE_34060).
- Propanoyl-CoA <=> Propenoyl-CoA. Propanoyl-CoA + Oxygen <=> Propenoyl-CoA + Hydrogen peroxide (R12356, EC 1.3.3.6). Catalysed by acyl-CoA oxidase: MYXE_19820.
- 3-Oxopropanoate <=> Acetyl-CoA. 3-Oxopropanoate + CoA + NAD+ <=> Acetyl-CoA + CO2 + NADH + H+ (R00705, EC 1.2.1.18, 1.2.1.27). Catalysed by malonate-semialdehyde dehydrogenase (acetylating) / methylmalonate-semialdehyde dehydrogenase: mmsA (MYXE_39230).
- 3-Oxopropanoate <=> Acetyl-CoA. 3-Oxopropanoate + CoA + NADP+ <=> Acetyl-CoA + CO2 + NADPH + H+ (R00706, EC 1.2.1.18). Catalysed by malonate-semialdehyde dehydrogenase (acetylating) / methylmalonate-semialdehyde dehydrogenase: mmsA.
- O-Phospho-L-homoserine <=> L-Threonine. O-Phospho-L-homoserine + H2O <=> L-Threonine + Orthophosphate (R01466, EC 4.2.3.1). Catalysed by threonine synthase: thrC (MYXE_16200).
- Cyclohexane-1-carboxylate <=> Cyclohexane-1-carbonyl-CoA. Cyclohexane-1-carboxylate + CoA + ATP <=> Cyclohexane-1-carbonyl-CoA + AMP + Diphosphate (R05620, EC 6.2.1.-). Catalysed by cyclohexanecarboxylate-CoA ligase: MYXE_08500.
- 2-Hydroxycyclohexane-1-carbonyl-CoA <=> 2-Oxocyclohexane-1-carbonyl-CoA. 2-Hydroxycyclohexane-1-carbonyl-CoA + NAD+ <=> 2-Oxocyclohexane-1-carbonyl-CoA + NADH + H+ (R05582, EC 1.1.1.-). Catalysed by 2-hydroxycyclohexanecarboxyl-CoA dehydrogenase: MYXE_11090, MYXE_44160.
- L-Serine <=> Pyruvate. L-Serine <=> Pyruvate + Ammonia (R00220, EC 4.3.1.19). Catalysed by threonine dehydratase: MYXE_27990, MYXE_28000.
- 3-Aminopropanal <=> beta-Alanine. 3-Aminopropanal + NAD+ + H2O <=> beta-Alanine + NADH + H+ (R00904, EC 1.2.1.3). Catalysed by aldehyde dehydrogenase (NAD+): MYXE_01740, aldA, MYXE_08380, MYXE_09000, MYXE_11100, MYXE_17470, MYXE_35880, MYXE_42410, MYXE_46410, MYXE_47590, MYXE_48100.
- 8-Amino-7-(carboxyamino)nonanoate <=> Dethiobiotin. 8-Amino-7-(carboxyamino)nonanoate + ATP <=> Dethiobiotin + ADP + Orthophosphate (R12934, EC 6.3.3.3). Catalysed by dethiobiotin synthetase: bioD.
- 1D-myo-Inositol 3-phosphate <=> myo-Inositol. 1D-myo-Inositol 3-phosphate + H2O <=> myo-Inositol + Orthophosphate (R01187, EC 3.1.3.25). Catalysed by myo-inositol-1(or 4)-monophosphatase: impA (MYXE_27640), suhB (MYXE_31190).
- L-Arginine <=> Agmatine. L-Arginine <=> Agmatine + CO2 (R00566, EC 4.1.1.19). Catalysed by arginine decarboxylase: MYXE_26450.
- sn-Glycerol 3-phosphate <=> 1-Acyl-sn-glycerol 3-phosphate. sn-Glycerol 3-phosphate + Acyl-CoA <=> 1-Acyl-sn-glycerol 3-phosphate + CoA (R00851, EC 2.3.1.15). Catalysed by glycerol-3-phosphate O-acyltransferase: plsB (MYXE_17810).
- 1-Acyl-sn-glycerol 3-phosphate <=> Phosphatidate. Phosphatidate + CoA <=> 1-Acyl-sn-glycerol 3-phosphate + Acyl-CoA (R02241, EC 2.3.1.51). Catalysed by 1-acyl-sn-glycerol-3-phosphate acyltransferase: MYXE_21670.
- 1,2-Diacyl-sn-glycerol <=> Triacylglycerol. Triacylglycerol + CoA <=> 1,2-Diacyl-sn-glycerol + Acyl-CoA (R02251, EC 2.3.1.20). Catalysed by wax synthase / diacylglycerol O-acyltransferase: MYXE_15130, MYXE_17790, MYXE_21070, MYXE_33240, tgs3 (MYXE_36760), MYXE_46550; diacylglycerol O-acyltransferase / trehalose O-mycolyltransferase / mycolyltransferase Ag85: fbpA, fbpB, MYXE_46510, fbpC.
- 2,5-Dioxopentanoate <=> 2-Oxoglutarate. 2,5-Dioxopentanoate + NADP+ + H2O <=> 2-Oxoglutarate + NADPH + H+ (R00264, EC 1.2.1.3). Catalysed by aldehyde dehydrogenase (NAD+): MYXE_01740, aldA, MYXE_08380, MYXE_09000, MYXE_11100, MYXE_17470, MYXE_35880, MYXE_42410, MYXE_46410, MYXE_47590, MYXE_48100.
- (S)-1-Pyrroline-5-carboxylate <=> L-Proline. L-Proline + NAD+ <=> (S)-1-Pyrroline-5-carboxylate + NADH + H+ (R01248, EC 1.5.1.2). Catalysed by pyrroline-5-carboxylate reductase: proC.
- Sedoheptulose 7-phosphate <=> D-glycero-alpha-D-manno-Heptose 7-phosphate (R09769, EC 5.3.1.28). Catalysed by D-sedoheptulose 7-phosphate isomerase: gmhA_1, gmhA_2.
- L-Arogenate <=> L-Phenylalanine. L-Arogenate <=> L-Phenylalanine + H2O + CO2 (R00691, EC 4.2.1.51, 4.2.1.91). Catalysed by cyclohexadienyl dehydratase: MYXE_00800; prephenate dehydratase: MYXE_00790.
- O-Acetyl-L-serine + Hydrogen sulfide <=> L-Cysteine. O-Acetyl-L-serine + Hydrogen sulfide <=> L-Cysteine + Acetate (R00897, EC 2.5.1.47). Catalysed by cysteine synthase: MYXE_03940.
- Starch <=> D-Glucose 1-phosphate. Starch + Orthophosphate <=> Amylose + D-Glucose 1-phosphate (R02111, EC 2.4.1.1). Catalysed by glycogen phosphorylase: glgP (MYXE_16550); 4-alpha-glucanotransferase: malQ (MYXE_26380).
- UDP-alpha-D-galactose <=> UDP-alpha-D-galactofuranose (R00505, EC 5.4.99.9). Catalysed by UDP-galactopyranose mutase: glf (MYXE_02370).
- Hexadecanoic acid <=> Palmitoyl-CoA. ATP + Hexadecanoic acid + CoA <=> AMP + Palmitoyl-CoA + Diphosphate (R01280, EC 6.2.1.3). Catalysed by long-chain-fatty-acid---CoA ligase: MYXE_08630, MYXE_09220, MYXE_15090, fadD15 (MYXE_21620).
- Ubiquinone + NADH + H+ => Ubiquinol + NAD+. Ubiquinone + NADH + H+ + 4 H+ <=> Ubiquinol + NAD+ + 4 H+ (R11945, EC 7.1.1.2). Catalysed by NADH-quinone oxidoreductase subunit A: nuoA_1 (MYXE_05780), nuoA_2 (MYXE_35710); NADH-quinone oxidoreductase subunit B: nuoB_1 (MYXE_05770), nuoB_2 (MYXE_35720); NADH-quinone oxidoreductase subunit C: nuoC_1 (MYXE_05760), nuoC_2 (MYXE_35730); NADH-quinone oxidoreductase subunit D: nuoD_1 (MYXE_05750), nuoD_2 (MYXE_35740); NADH-quinone oxidoreductase subunit E: nuoE_1 (MYXE_05740), nuoE_2 (MYXE_35750); NADH-quinone oxidoreductase subunit F: nuoF_1 (MYXE_05730), nuoF_2 (MYXE_35760); NADH-quinone oxidoreductase subunit G: nuoG_1 (MYXE_05720), nuoG_2 (MYXE_35770); NADH-quinone oxidoreductase subunit H: nuoH_1 (MYXE_05710), MYXE_22430, nuoH_2 (MYXE_35780); NADH-quinone oxidoreductase subunit I: nuoI_1 (MYXE_05700), nuoI_2 (MYXE_35790); NADH-quinone oxidoreductase subunit J: nuoJ_1 (MYXE_05690), MYXE_22420, nuoJ_2 (MYXE_35800); NADH-quinone oxidoreductase subunit K: nuoK_1 (MYXE_05680), nuoK_3 (MYXE_35810); NADH-quinone oxidoreductase subunit L: nuoL_1 (MYXE_05670), MYXE_22400, nuoL_2 (MYXE_35820); NADH-quinone oxidoreductase subunit M: MYXE_05660, MYXE_22390, nuoM (MYXE_35830); NADH-quinone oxidoreductase subunit N: nuoN_1 (MYXE_05640), nuoN_2 (MYXE_22380), nuoN_3 (MYXE_35840); NAD(P)H-quinone oxidoreductase subunit 3: MYXE_22450; NAD(P)H-quinone oxidoreductase subunit 4L: nuoK_2 (MYXE_22410).
- D-Ribose 5-phosphate <=> 5-Phospho-alpha-D-ribose 1-diphosphate. ATP + D-Ribose 5-phosphate <=> AMP + 5-Phospho-alpha-D-ribose 1-diphosphate (R01049, EC 2.7.6.1). Catalysed by ribose-phosphate pyrophosphokinase: prs (MYXE_13190).
- D-Ribose 5-phosphate + D-Glyceraldehyde 3-phosphate + L-Glutamine <=> Pyridoxal phosphate. D-Ribose 5-phosphate + D-Glyceraldehyde 3-phosphate + L-Glutamine <=> Pyridoxal phosphate + L-Glutamate + 3 H2O + Orthophosphate (R10089, EC 4.3.3.6). Catalysed by pyridoxal 5'-phosphate synthase pdxS subunit: pdxS (MYXE_30020); pyridoxal 5'-phosphate synthase pdxT subunit: pdxT (MYXE_30000).
- 2-Oxoadipate <=> Glutaryl-CoA. 2-Oxoadipate + CoA + NAD+ <=> Glutaryl-CoA + CO2 + NADH + H+ (R01933, EC 1.2.1.-). Catalysed by dihydrolipoyl dehydrogenase: lpdC.
- Malonyl-[acyl-carrier protein] + Hexadecanoyl-[acp] <=> 3-Oxostearoyl-[acp]. Hexadecanoyl-[acp] + Malonyl-[acyl-carrier protein] <=> 3-Oxostearoyl-[acp] + Acyl-carrier protein + CO2 (R07762, EC 2.3.1.-). Catalysed by fatty acid synthase, bacteria type: fas.
- 3-Oxostearoyl-[acp] <=> (3R)-3-Hydroxyoctadecanoyl-[acyl-carrier protein]. 3-Oxostearoyl-[acp] + NADPH + H+ <=> (3R)-3-Hydroxyoctadecanoyl-[acyl-carrier protein] + NADP+ (R07763, EC 1.1.1.100, 2.3.1.-). Catalysed by 3-oxoacyl-[acyl-carrier protein] reductase: MYXE_05170, MYXE_08410, MYXE_08420, MYXE_10290, MYXE_10780, fabG2, MYXE_16950, fabG4; fatty acid synthase, bacteria type: fas.
- (3R)-3-Hydroxyoctadecanoyl-[acyl-carrier protein] <=> (2E)-Octadecenoyl-[acp]. (3R)-3-Hydroxyoctadecanoyl-[acyl-carrier protein] <=> (2E)-Octadecenoyl-[acp] + H2O (R07764, EC 2.3.1.-). Catalysed by fatty acid synthase, bacteria type: fas.
- (2E)-Octadecenoyl-[acp] <=> Octadecanoyl-[acyl-carrier protein]. (2E)-Octadecenoyl-[acp] + NADH + H+ <=> Octadecanoyl-[acyl-carrier protein] + NAD+ (R07765, EC 2.3.1.-). Catalysed by fatty acid synthase, bacteria type: fas.
- Retinol <=> Retinal. Retinol + NAD+ <=> Retinal + NADH + H+ (R02124, EC 1.1.1.1). Catalysed by alcohol dehydrogenase: adh (MYXE_28270), MYXE_42680, MYXE_42700; S-(hydroxymethyl)glutathione dehydrogenase / alcohol dehydrogenase: adhB (MYXE_06840), MYXE_21000, MYXE_47060; alcohol dehydrogenase, propanol-preferring: adhA (MYXE_25530).
- CoA <=> Acyl-carrier protein. CoA + Apo-[acyl-carrier protein] <=> Adenosine 3',5'-bisphosphate + Acyl-carrier protein (R01625, EC 2.7.8.7). Catalysed by holo-[acyl-carrier protein] synthase: acpS (MYXE_17550).
- Pantetheine 4'-phosphate <=> Dephospho-CoA. Dephospho-CoA + H2O <=> Pantetheine 4'-phosphate + AMP (R03036, EC 3.6.1.9). Catalysed by nucleoside triphosphate diphosphatase: mazG (MYXE_13260).
- Hexadecanoyl-[acp] <=> Hexadecenoyl-[acyl-carrier protein]. Hexadecanoyl-[acp] + 2 Reduced ferredoxin + Oxygen + 2 H+ <=> Hexadecenoyl-[acyl-carrier protein] + 2 Oxidized ferredoxin + 2 H2O (R08161, EC 1.14.19.2). Catalysed by acyl-[acyl-carrier protein] desaturase: desA1 (MYXE_07570); acyl-[acyl-carrier protein] desaturase: desA2 (MYXE_13910).
- Hexadecanoyl-[acp] <=> Palmitoyl-CoA. Hexadecanoyl-[acp] + CoA <=> Palmitoyl-CoA + Acyl-carrier protein (R10700, EC 2.3.1.-). Catalysed by fatty acid synthase, bacteria type: fas.
- Acetoacetyl-CoA <=> Acetoacetate. Succinyl-CoA + Acetoacetate <=> Succinate + Acetoacetyl-CoA (R00410, EC 2.8.3.5). Catalysed by 3-oxoacid CoA-transferase: MYXE_44490.
- Acetoacetyl-CoA <=> (S)-3-Hydroxybutanoyl-CoA. (S)-3-Hydroxybutanoyl-CoA + NADP+ <=> Acetoacetyl-CoA + NADPH + H+ (R01976, EC 1.1.1.157). Catalysed by 3-hydroxybutyryl-CoA dehydrogenase: fadB2.
- (S)-3-Hydroxybutanoyl-CoA <=> (R)-3-Hydroxybutanoyl-CoA (R03276, EC 5.1.2.3). Catalysed by 3-hydroxyacyl-CoA dehydrogenase / enoyl-CoA hydratase / 3-hydroxybutyryl-CoA epimerase: MYXE_11550.
- 3-Oxopropanoate <=> beta-Alanine. beta-Alanine + 2-Oxoglutarate <=> 3-Oxopropanoate + L-Glutamate (R00908, EC 2.6.1.19). Catalysed by 4-aminobutyrate aminotransferase / (S)-3-amino-2-methylpropionate transaminase / 5-aminovalerate transaminase: gabT.
- Propanoyl-CoA <=> Propanoyl phosphate. Propanoyl-CoA + Orthophosphate <=> Propanoyl phosphate + CoA (R00921, EC 2.3.1.8). Catalysed by phosphate acetyltransferase: pta.
- Propanoyl-CoA <=> 2-Methylacetoacetyl-CoA. Propanoyl-CoA + Acetyl-CoA <=> CoA + 2-Methylacetoacetyl-CoA (R00927, EC 2.3.1.16). Catalysed by acetyl-CoA acyltransferase: MYXE_07010, atoB_1, MYXE_09240, atoB_2, MYXE_10810, MYXE_14500, ltp1, MYXE_42350.
- Propanoyl-CoA <=> Enzyme N6-(S-propyldihydrolipoyl)lysine. Propanoyl-CoA + Enzyme N6-(dihydrolipoyl)lysine <=> CoA + Enzyme N6-(S-propyldihydrolipoyl)lysine (R10998, EC 2.3.1.168). Catalysed by 2-oxoisovalerate dehydrogenase E2 component (dihydrolipoyl transacylase): MYXE_17730.
- 2,5-Dichloro-4-oxohex-2-enedioate <=> 2,5-Dichloro-carboxymethylenebut-2-en-4-olide. 2,5-Dichloro-carboxymethylenebut-2-en-4-olide + H2O <=> 2,5-Dichloro-4-oxohex-2-enedioate (R06835, EC 3.1.1.45). Catalysed by carboxymethylenebutenolidase: MYXE_18990, MYXE_23580, MYXE_31850.
- L-Glutamate <=> L-Glutamine. L-Glutamine + H2O <=> L-Glutamate + Ammonia (R00256, EC 3.5.1.2, 6.3.5.5). Catalysed by carbamoyl-phosphate synthase large subunit: carB; carbamoyl-phosphate synthase small subunit: carA; phosphoribosylformylglycinamidine synthase subunit PurQ / glutaminase: purQ.
- L-Glutamate <=> D-Glutamate (R00260, EC 5.1.1.3). Catalysed by glutamate racemase: murI (MYXE_16670).
- 2-Oxoglutarate <=> L-Glutamate. 2 L-Glutamate + NADP+ <=> L-Glutamine + 2-Oxoglutarate + NADPH + H+ (R00114, EC 1.4.1.13). Catalysed by glutamate synthase (NADPH) large chain: gltB; glutamate synthase (NADPH) small chain: gltD.
- L-Glutamate <=> (S)-1-Pyrroline-5-carboxylate. (S)-1-Pyrroline-5-carboxylate + NAD+ + 2 H2O <=> L-Glutamate + NADH + H+ (R00707, EC 1.2.1.88). Catalysed by 1-pyrroline-5-carboxylate dehydrogenase: rocA.
- 2-Oxoglutarate <=> L-Glutamate. L-Glutamate + NAD+ + H2O <=> 2-Oxoglutarate + Ammonia + NADH + H+ (R00243, EC 1.4.1.2). Catalysed by glutamate dehydrogenase: gdh (MYXE_17850).
- Glycine + 2-Oxoglutarate <=> Glyoxylate + L-Glutamate. Glycine + H2O + Oxygen <=> Glyoxylate + Ammonia + Hydrogen peroxide (R00366, EC 1.4.3.3). Catalysed by D-amino-acid oxidase: aao (MYXE_46430).
- Glyoxylate <=> 2-Hydroxy-3-oxopropanoate. 2 Glyoxylate <=> 2-Hydroxy-3-oxopropanoate + CO2 (R00013, EC 4.1.1.47). Catalysed by tartronate-semialdehyde synthase: gcl (MYXE_05590).
- L-erythro-4-Hydroxyglutamate <=> L-1-Pyrroline-3-hydroxy-5-carboxylate. L-1-Pyrroline-3-hydroxy-5-carboxylate + NAD+ + 2 H2O <=> L-erythro-4-Hydroxyglutamate + NADH + H+ (R04444, EC 1.2.1.88). Catalysed by 1-pyrroline-5-carboxylate dehydrogenase: rocA.
- L-erythro-4-Hydroxyglutamate <=> L-1-Pyrroline-3-hydroxy-5-carboxylate. L-1-Pyrroline-3-hydroxy-5-carboxylate + NADP+ + 2 H2O <=> L-erythro-4-Hydroxyglutamate + NADPH + H+ (R04445, EC 1.2.1.88). Catalysed by 1-pyrroline-5-carboxylate dehydrogenase: rocA.
- L-erythro-4-Hydroxyglutamate <=> L-4-Hydroxyglutamate semialdehyde. L-erythro-4-Hydroxyglutamate + NADH + H+ <=> L-4-Hydroxyglutamate semialdehyde + NAD+ + H2O (R05051, EC 1.2.1.88). Catalysed by 1-pyrroline-5-carboxylate dehydrogenase: rocA.
- Glyoxylate <=> Glycolate. Glycolate + Acceptor <=> Glyoxylate + Reduced acceptor (R00476, EC 1.1.99.14). Catalysed by glycolate dehydrogenase FAD-linked subunit: MYXE_05840, MYXE_15740.
- Hydroxypyruvate <=> 2-Hydroxy-3-oxopropanoate (R01394, EC 5.3.1.22). Catalysed by hydroxypyruvate isomerase: MYXE_05610.
- Pyruvate <=> (S)-Lactate. (S)-Lactate + 2 Ferricytochrome c <=> Pyruvate + 2 Ferrocytochrome c + 2 H+ (R00196, EC 1.1.2.3). Catalysed by L-lactate dehydrogenase (cytochrome): lldD2 (MYXE_25360).
- (S)-Lactate <=> Acetate. (S)-Lactate + Oxygen <=> Acetate + CO2 + H2O (R00319, EC 1.13.12.4). Catalysed by lactate 2-monooxygenase: MYXE_32880.
- Acetate <=> Acetyl adenylate. ATP + Acetate <=> Diphosphate + Acetyl adenylate (R00316, EC 6.2.1.1). Catalysed by acetyl-CoA synthetase: MYXE_04120, MYXE_48250.
- Acetyl adenylate <=> Acetyl-CoA. Acetyl adenylate + CoA <=> AMP + Acetyl-CoA (R00236, EC 6.2.1.1). Catalysed by acetyl-CoA synthetase: MYXE_04120, MYXE_48250.

Name of this pathway: Metabolic pathways - Mycobacterium xenopi
KEGG pathway mxe01100
